A KEGG organism pathway
Organism: Candidatus Carsonella ruddii HC (Prokaryotes > Bacteria > other Gammaproteobacteria > Carsonella)
The steps and any description are KEGG's general ones. This genome's genes are matched to them by orthology.

[Reaction sequence 1 (genes listed for only part of it)]
1) D-Fructose 6-phosphate + D-Glyceraldehyde 3-phosphate <=> D-Erythrose 4-phosphate + D-Xylulose 5-phosphate (R01067, EC 2.2.1.1). Catalysed by transketolase: tktB (A353_013).
2) D-Erythrose 4-phosphate + D-Fructose 6-phosphate <=> Sedoheptulose 7-phosphate + D-Glyceraldehyde 3-phosphate. Sedoheptulose 7-phosphate + D-Glyceraldehyde 3-phosphate <=> D-Erythrose 4-phosphate + D-Fructose 6-phosphate (R08575, EC 2.2.1.2). Catalysed by transaldolase: talA (A353_0149).
3) Sedoheptulose 7-phosphate + D-Glyceraldehyde 3-phosphate <=> D-Ribose 5-phosphate + D-Xylulose 5-phosphate (R01641, EC 2.2.1.1). Catalysed by transketolase: tktB.
4) D-Xylulose 5-phosphate <=> D-Ribulose 5-phosphate. Reaction R01529. No gene is listed for this step.
5) D-Ribulose 5-phosphate <=> D-Ribose 5-phosphate. Reaction R01056. No gene is listed for this step.

[Reaction sequence 2 (genes listed for only part of it)]
1) beta-D-Glucose 6-phosphate <=> D-Glucono-1,5-lactone 6-phosphate. Reaction R02736 or R10907. No gene is listed for this step.
2) D-Glucono-1,5-lactone 6-phosphate <=> 6-Phospho-D-gluconate. Reaction R02035. No gene is listed for this step.
3) 6-Phospho-D-gluconate <=> D-Ribulose 5-phosphate. 6-Phospho-D-gluconate + NADP+ <=> D-Ribulose 5-phosphate + CO2 + NADPH + H+ (R01528, EC 1.1.1.44). Catalysed by 6-phosphogluconate dehydrogenase: gnd (A353_045). Alternatively: 6-Phospho-D-gluconate + NAD+ <=> D-Ribulose 5-phosphate + CO2 + NADH + H+ (R10221, EC 1.1.1.343). Catalysed by 6-phosphogluconate dehydrogenase: gnd.

[Further reactions]
* Succinate <=> Succinyl-CoA. ATP + Succinate + CoA <=> ADP + Orthophosphate + Succinyl-CoA (R00405, EC 6.2.1.5). Catalysed by succinyl-CoA synthetase alpha subunit: sucD (A353_0130); succinyl-CoA synthetase beta subunit: sucC (A353_0131).
* Glycine <=> L-Serine. 5,10-Methylenetetrahydrofolate + Glycine + H2O <=> Tetrahydrofolate + L-Serine (R00945, EC 2.1.2.1). Catalysed by glycine hydroxymethyltransferase: glyA (A353_032).
* 5,10-Methylenetetrahydrofolate <=> 5-Methyltetrahydrofolate. 5-Methyltetrahydrofolate + NAD+ <=> 5,10-Methylenetetrahydrofolate + NADH + H+ (R07168, EC 1.5.1.54). Catalysed by methylenetetrahydrofolate reductase (NADH): metF (A353_015).
* L-Aspartate <=> 4-Phospho-L-aspartate. ATP + L-Aspartate <=> ADP + 4-Phospho-L-aspartate (R00480, EC 2.7.2.4). Catalysed by aspartate kinase: lysC (A353_0144).
* 4-Phospho-L-aspartate <=> L-Aspartate 4-semialdehyde. L-Aspartate 4-semialdehyde + Orthophosphate + NADP+ <=> 4-Phospho-L-aspartate + NADPH + H+ (R02291, EC 1.2.1.11). Catalysed by aspartate-semialdehyde dehydrogenase: asd (A353_0111).
* (S)-Malate <=> Oxaloacetate. (S)-Malate + Quinone <=> Oxaloacetate + Hydroquinone (R00361, EC 1.1.5.4). Catalysed by malate dehydrogenase (quinone): mqo (A353_0141).
* L-Glutamate <=> L-Glutamyl-tRNA(Glu). tRNA(Glu) + L-Glutamate + ATP <=> L-Glutamyl-tRNA(Glu) + Diphosphate + AMP (R05578, EC 6.1.1.17). Catalysed by glutamyl-tRNA synthetase: gltX (A353_0132).
* D-Ribose 5-phosphate <=> 5-Phospho-alpha-D-ribose 1-diphosphate. ATP + D-Ribose 5-phosphate <=> AMP + 5-Phospho-alpha-D-ribose 1-diphosphate (R01049, EC 2.7.6.1). Catalysed by ribose-phosphate pyrophosphokinase: prs (A353_051).
* L-Serine <=> 5,10-Methylenetetrahydromethanopterin. L-Serine + 5,6,7,8-Tetrahydromethanopterin <=> 5,10-Methylenetetrahydromethanopterin + Glycine + H2O (R09099, EC 2.1.2.1). Catalysed by glycine hydroxymethyltransferase: glyA.
* L-Aspartate 4-semialdehyde <=> (2S,4S)-4-Hydroxy-2,3,4,5-tetrahydrodipicolinate. L-Aspartate 4-semialdehyde + Pyruvate <=> (2S,4S)-4-Hydroxy-2,3,4,5-tetrahydrodipicolinate + H2O (R10147, EC 4.3.3.7). Catalysed by 4-hydroxy-tetrahydrodipicolinate synthase: dapA (A353_0139).
* O-Phospho-L-homoserine <=> L-Threonine. O-Phospho-L-homoserine + H2O <=> L-Threonine + Orthophosphate (R01466, EC 4.2.3.1). Catalysed by threonine synthase: thrC (A353_0159).
* L-Homoserine <=> L-Aspartate 4-semialdehyde. L-Homoserine + NAD+ <=> L-Aspartate 4-semialdehyde + NADH + H+ (R01773, EC 1.1.1.3). Catalysed by homoserine dehydrogenase: thrA (A353_0160).
* L-Homoserine <=> L-Aspartate 4-semialdehyde. L-Homoserine + NADP+ <=> L-Aspartate 4-semialdehyde + NADPH + H+ (R01775, EC 1.1.1.3). Catalysed by homoserine dehydrogenase: thrA.
* LL-2,6-Diaminoheptanedioate <=> meso-2,6-Diaminoheptanedioate (R02735, EC 5.1.1.7). Catalysed by diaminopimelate epimerase: dapF (A353_0219).
* meso-2,6-Diaminoheptanedioate <=> L-Lysine. meso-2,6-Diaminoheptanedioate <=> L-Lysine + CO2 (R00451, EC 4.1.1.20). Catalysed by diaminopimelate decarboxylase: lysA (A353_0218).
* 2,3,4,5-Tetrahydrodipicolinate <=> (2S,4S)-4-Hydroxy-2,3,4,5-tetrahydrodipicolinate. 2,3,4,5-Tetrahydrodipicolinate + NAD+ + H2O <=> (2S,4S)-4-Hydroxy-2,3,4,5-tetrahydrodipicolinate + NADH + H+ (R04198, EC 1.17.1.8). Catalysed by 4-hydroxy-tetrahydrodipicolinate reductase: dapB (A353_087).
* 2,3,4,5-Tetrahydrodipicolinate <=> (2S,4S)-4-Hydroxy-2,3,4,5-tetrahydrodipicolinate. 2,3,4,5-Tetrahydrodipicolinate + NADP+ + H2O <=> (2S,4S)-4-Hydroxy-2,3,4,5-tetrahydrodipicolinate + NADPH + H+ (R04199, EC 1.17.1.8). Catalysed by 4-hydroxy-tetrahydrodipicolinate reductase: dapB.
* 2,3,4,5-Tetrahydrodipicolinate <=> N-Succinyl-2-L-amino-6-oxoheptanedioate. Succinyl-CoA + 2,3,4,5-Tetrahydrodipicolinate + H2O <=> CoA + N-Succinyl-2-L-amino-6-oxoheptanedioate (R04365, EC 2.3.1.117). Catalysed by 2,3,4,5-tetrahydropyridine-2,6-dicarboxylate N-succinyltransferase: dapD (A353_018).

The pathway described above: Microbial metabolism in diverse environments - Candidatus Carsonella ruddii HC
KEGG pathway crh01120
Class: Pathway map
